Cardiolipin Biosynthesis CL(15:0/16:0/i-24:0/i-24:0) (PW206607)

Organism: Homo sapiens
Category: Metabolic

Description:
Cardiolipin (CL) is an important component of the inner mitochondrial membrane where it constitutes about 20% of the total lipid composition. It is essential for the optimal function of numerous enzymes that are involved in mitochondrial energy metabolism (Wikipedia). Cardiolipin biosynthesis occurs mainly in the mitochondria, but there also exists an alternative synthesis route for CDP-diacylglycerol that takes place in the endoplasmic reticulum. This second route may supplement this pathway. All membrane-localized enzymes are coloured dark green in the image. First, dihydroxyacetone phosphate (or glycerone phosphate) from glycolysis is used by the cytosolic enzyme glycerol-3-phosphate dehydrogenase [NAD(+)] to synthesize sn-glycerol 3-phosphate. Second, the mitochondrial outer membrane enzyme glycerol-3-phosphate acyltransferase esterifies an acyl-group to the sn-1 position of sn-glycerol 3-phosphate to form 1-acyl-sn-glycerol 3-phosphate (lysophosphatidic acid or LPA). Third, the enzyme 1-acyl-sn-glycerol-3-phosphate acyltransferase converts LPA into phosphatidic acid (PA or 1,2-diacyl-sn-glycerol 3-phosphate) by esterifying an acyl-group to the sn-2 position of the glycerol backbone. PA is then transferred to the inner mitochondrial membrane to continue cardiolipin synthesis. Fourth, magnesium-dependent phosphatidate cytidylyltransferase catalyzes the conversion of PA into CDP-diacylglycerol. Fifth, CDP-diacylglycerol--glycerol-3-phosphate 3-phosphatidyltransferase synthesizes phosphatidylglycerophosphate (PGP). Sixth, phosphatidylglycerophosphatase and protein-tyrosine phosphatase dephosphorylates PGP to form phosphatidylglycerol (PG). Last, cardiolipin synthase catalyzes the synthesis of cardiolipin by transferring a phosphatidyl group from a second CDP-diacylglycerol to PG. It requires a divalent metal cation cofactor.

Proteins:
Glycerol-3-phosphate dehydrogenase [NAD(+)], cytoplasmic (GPD1, P21695); 1-Acyl-sn-glycerol-3-phosphate acyltransferase epsilon (AGPAT5, Q9NUQ2); Phosphatidate cytidylyltransferase 2 (CDS2, O95674); CDP-diacylglycerol--glycerol-3-phosphate 3-phosphatidyltransferase, mitochondrial (PGS1, Q32NB8); Phosphatidylglycerophosphatase and protein-tyrosine phosphatase 1 (PTPMT1, Q8WUK0); Cardiolipin synthase (CRLS1, Q9UJA2); Glycerol-3-phosphate acyltransferase

Genes in the diagram:
GPAM

Metabolites:
CDP-DG(15:0/16:0); CDP-DG(i-24:0/i-24:0); Coenzyme A; Cytidine monophosphate; Cytidine triphosphate; Dihydroxyacetone phosphate; Glycerol 3-phosphate; Hydrogen Ion; LysoPA(15:0/0:0); NAD; NADH; PA(15:0/16:0); Pentadecanoyl-CoA; PG(16:0/16:0); PGP(15:0/16:0); Phosphate; Pyrophosphate; Water

Reactions among these elements:
1. Dihydroxyacetone phosphate + NADH => Glycerol 3-phosphate + NAD; catalyst: Glycerol-3-phosphate dehydrogenase [NAD(+)], cytoplasmic (GPD1)
2. CDP-DG(15:0/16:0) + Glycerol 3-phosphate => PGP(15:0/16:0) + Cytidine monophosphate; catalyst: CDP-diacylglycerol--glycerol-3-phosphate 3-phosphatidyltransferase, mitochondrial
3. Pentadecanoyl-CoA + Glycerol 3-phosphate => Coenzyme A + LysoPA(15:0/0:0); catalyst: Glycerol-3-phosphate acyltransferase (GPAM), glycerol-3-phosphate acyltransferase

References:
PMID 16678169, PMID 21173190, PMID 22409430, PMID 16460752